One subsystem of Path2Models BMID000000140542, a genome-scale metabolic model of Bacillus atrophaeus (strain 1942): 11 reactions and 18 genes.
The model assigns no subsystems; reactions are grouped by the KEGG pathway of their KEGG reaction, so a group may be only a fragment of its pathway. Arrows are two-way because the pipeline did not curate directions.

1. Hydrogen selenide:NADP+ oxidoreductase, EC 1.8.1.2, 1.8.1.9
   2 H(+) + 3 H2O + 3 NADP(+) + hydrogen selenide <=> 5 H(+) + selenous acid + 3 NADPH  (intracellular)
   Genes: BATR1942_09355 or BATR1942_13885 or BATR1942_15300 or BATR1942_20295

2. R09367
   H(+) + selenous acid + 4 glutathione <=> glutathione disulfide(2-) + 3 H2O + selenodiglutathione(2-)  (intracellular)

3. L-selenocysteine selenide-lyase (L-alanine-forming), EC 4.4.1.16
   H(+) + L-alanine zwitterion + an oxidized electron acceptor + hydrogen selenide <=> AH2 + L-selenocysteine zwitterion  (intracellular)
   Genes: BATR1942_14260

4. O-phosphorylhomoserine:selenocysteine Se-(3-amino-3-carboxypropyl)transferase, EC 2.5.1.-, 2.5.1.48
   H(+) + O-phosphonato-L-homoserine(2-) + L-selenocysteine zwitterion <=> H(+) + L-selenocystathionine + phosphate  (intracellular)
   Genes: BATR1942_03605

5. O4-succinyl-L-homoserine:L-selenocysteine Se-(3-amino-3-carboxypropyl)transferase, EC 2.5.1.48
   H(+) + L-selenocystathionine + succinate(2-) <=> L-selenocysteine zwitterion + O-succinyl-L-homoserinate(1-)  (intracellular)
   Genes: BATR1942_03605

6. Selenocystathionine L-homocysteine-lyase (deaminating), EC 4.4.1.8
   2 H(+) + NH4(+) + pyruvate + selenohomocysteine <=> 2 H(+) + L-selenocystathionine + H2O  (intracellular)
   Genes: BATR1942_03610 or BATR1942_11340 or BATR1942_13565 or MetaCyc_GHTA_742_MONOMER or MetaCyc_GHTA_2270_MONOMER

7. ATP:selenate adenylyltransferase, EC 2.7.7.4
   2 H(+) + selenic acid + ATP <=> 2 H(+) + diphosphate(3-) + adenosine 5'-phosphoselenate  (intracellular)
   Genes: BATR1942_03095 or BATR1942_05590 or MetaCyc_GHTA_641_MONOMER or MetaCyc_GHTA_1139_MONOMER

8. Selenomethionine:tRNAMet ligase (AMP-forming), EC 6.1.1.10
   diphosphate(3-) + AMP + Sem-tRNA(Met) <=> L-selenomethionine + ATP + tRNA(Met)  (intracellular)
   Genes: BATR1942_18800

9. 5-methyltetrahydropteroyltri-L-glutamate:L-selenohomocysteine Se-methyltransferase, EC 2.1.1.13, 2.1.1.14
   5 H(+) + L-selenomethionine + tetrahydropteroyltri-L-glutamate(4-) <=> 5 H(+) + selenohomocysteine + 5-methyltetrahydropteroyltri-L-glutamate(4-)  (intracellular)
   Genes: BATR1942_04310 or MetaCyc_GHTA_883_MONOMER

10. Se-methyl-L-selenocysteine methaneselenol-lyase (deaminating; pyruvate-forming), EC 4.4.1.16
   H2O + Se-methyl-L-selenocysteine zwitterion <=> NH4(+) + pyruvate + methylselenol  (intracellular)
   Genes: BATR1942_14260

11. methaneselenol:NADP+ oxidoreductase, EC 1.8.1.9
   2 H2O + 2 NADP(+) + methylselenol <=> 2 H(+) + Methylselenic acid + 2 NADPH  (intracellular)
   Genes: BATR1942_09355 or BATR1942_13885 or BATR1942_15300 or BATR1942_20295

Subsystem: Selenocompound metabolism